One subsystem of BC05_53 (blhansen/GEM_method_review), a genome-scale metabolic model of an organism or community that the file does not name: 3 reactions and 10 genes.
The model file names no subsystems; reactions are grouped by the subsystem or pathway that their identifiers have in BiGG, VMH, KEGG or MetaCyc, so a group may be only a fragment of its pathway.

reaction | equation | compartment | EC | gene rule | PMID
D-Fructose 1-phosphate D-glyceraldehyde-3-phosphate-lyase | D-ribulose 1-phosphate <-> glycerone phosphate(2-) + glycolaldehyde | cytoplasm | 4.1.2.19 | HGNC:414 or HGNC:417 or HGNC:418 | -
glyoxylate oxidase | glyoxylate + H2O + NAD(1-) -> 2 H+ + NADH(2-) + oxalate(2-) | cytoplasm | - | HGNC:19708 or HGNC:21481 or HGNC:28335 or HGNC:30866 or (HGNC:6535 and HGNC:6541) or HGNC:6535 or HGNC:6541 or HGNC:6544 | -
hydroxypyruvate reductase (NADH) | H+ + 3-hydroxypyruvate + NADH(2-) -> glycerate + NAD(1-) | cytoplasm | - | HGNC:19708 or HGNC:21481 or HGNC:28335 or (HGNC:6535 and HGNC:6541) or HGNC:6535 or HGNC:6541 or HGNC:6544 | -

Genes: HGNC:414, HGNC:417, HGNC:418, HGNC:19708, HGNC:21481, HGNC:28335, HGNC:30866, HGNC:6535, HGNC:6541, HGNC:6544

Subsystem: Glyoxylate and dicarboxylate metabolism